agita_genomic (mishakula-group/Dechloromonas_agitata_GSM): adipate degradation
Organism: an organism or community that the file does not name
44 reactions and 5 genes.

1. Succinate:CoA ligase (ADP-forming), EC 6.2.1.5
   ATP-c0 + CoA-c0 + Succinate-c0 <=> Phosphate-c0 + ADP-c0 + Succinyl-CoA-c0  (cytosol)
   Genes: NZ_KI912532_1_1792599_1793756 and NZ_KI912532_1_1793771_1794661

2. Itaconate:CoA ligase (ADP-forming), EC 6.2.1.5
   H+-c0 + ATP-c0 + CoA-c0 + Itaconate-c0 <=> Phosphate-c0 + ADP-c0 + Itaconyl-CoA-c0  (cytosol)
   Genes: NZ_KI912532_1_1792599_1793756 and NZ_KI912532_1_1793771_1794661

3. Succinyl-CoA:acetyl-CoA C-acyltransferase, EC 2.3.1.16
   CoA-c0 + 3-Oxoadipyl-CoA-c0 => Acetyl-CoA-c0 + Succinyl-CoA-c0  (cytosol)
   Genes: NZ_KI912532_1_2268105_2269373

4. 3-Hydroxypropionyl-CoA hydro-lyase, EC 4.2.1.17
   3-Hydroxypropanoyl-CoA-c0 <=> H2O-c0 + Acrylyl-CoA-c0  (cytosol)
   Genes: NZ_KI912532_1_2270378_2272243

5. 3-Hydroxyisopentyl-CoA hydro-lyase, EC 4.2.1.17
   3-Hydroxyisovaleryl-CoA-c0 <=> H2O-c0 + H+-c0 + Dimethylacryloyl-CoA-c0  (cytosol)
   Genes: NZ_KI912532_1_2270378_2272243

6. (S)-3-Hydroxydodecanoyl-CoA hydro-lyase, EC 4.2.1.17
   (S)-3-Hydroxydodecanoyl-CoA-c0 <=> H2O-c0 + (2E)-Dodecenoyl-CoA-c0  (cytosol)
   Genes: NZ_KI912532_1_2270378_2272243

7. (2S,3S)-3-Hydroxy-2-methylbutanoyl-CoA hydro-liase, EC 4.2.1.17
   2-methyl-3-hydroxy-butyryl-CoA-c0 <=> H2O-c0 + Tiglyl-CoA-c0  (cytosol)
   Genes: NZ_KI912532_1_2270378_2272243

8. Enoyl-CoA-hydratase-1, EC 4.2.1.17
   H2O-c0 + H+-c0 + Tiglyl-CoA-c0 <=> 3-Hydroxy-2-methyl-butyryl-CoA  (cytosol)
   Genes: NZ_KI912532_1_2270378_2272243

9. (S)-3-Hydroxyisobutyryl-CoA hydro-lyase, EC 4.2.1.17
   H2O-c0 + Methacrylyl-CoA-c0 <=> (S)-3-Hydroxyisobutyryl-CoA-c0  (cytosol)
   Genes: NZ_KI912532_1_2270378_2272243

10. (S)-3-Hydroxyhexadecanoyl-CoA hydro-lyase, EC 4.2.1.17
   (S)-3-Hydroxyhexadecanoyl-CoA-c0 <=> H2O-c0 + (2E)-Hexadecenoyl-CoA-c0  (cytosol)
   Genes: NZ_KI912532_1_2270378_2272243

11. (S)-3-Hydroxytetradecanoyl-CoA hydro-lyase, EC 4.2.1.17
   (S)-3-Hydroxytetradecanoyl-CoA-c0 <=> H2O-c0 + (2E)-Tetradecenoyl-CoA-c0  (cytosol)
   Genes: NZ_KI912532_1_2270378_2272243

12. (S)-Hydroxydecanoyl-CoA hydro-lyase, EC 4.2.1.17
   (S)-Hydroxydecanoyl-CoA-c0 <=> H2O-c0 + (2E)-Decenoyl-CoA-c0  (cytosol)
   Genes: NZ_KI912532_1_2270378_2272243

13. (S)-Hydroxyoctanoyl-CoA hydro-lyase, EC 4.2.1.17
   (S)-Hydroxyoctanoyl-CoA-c0 <=> H2O-c0 + (2E)-Octenoyl-CoA-c0  (cytosol)
   Genes: NZ_KI912532_1_2270378_2272243

14. (S)-Hydroxyhexanoyl-CoA hydro-lyase, EC 4.2.1.17
   (S)-Hydroxyhexanoyl-CoA-c0 <=> H2O-c0 + (2E)-Hexenoyl-CoA-c0  (cytosol)
   Genes: NZ_KI912532_1_2270378_2272243

15. cis-2-Methyl-5-isopropylhexa-2,5-dienoyl-CoA hydro-lyase, EC 4.2.1.17
   H2O-c0 + cis-2-Methyl-5-isopropylhexa-2,5-dienoyl-CoA <=> 3-Hydroxy-2,6-dimethyl-5-methylene-heptanoyl-CoA  (cytosol)
   Genes: NZ_KI912532_1_2270378_2272243

16. trans-2-Methyl-5-isopropylhexa-2,5-dienoyl-CoA hydro-lyase, EC 4.2.1.17
   H2O-c0 + trans-2-Methyl-5-isopropylhexa-2,5-dienoyl-CoA <=> 3-Hydroxy-2,6-dimethyl-5-methylene-heptanoyl-CoA  (cytosol)
   Genes: NZ_KI912532_1_2270378_2272243

17. (3S)-3-hydroxyacyl-CoA hydro-lyase, EC 4.2.1.17
   H2O-c0 + 5-Carboxy-2-pentenoyl-CoA <=> H+-c0 + (3S)-3-Hydroxyadipyl-CoA-c0  (cytosol)
   Genes: NZ_KI912532_1_2270378_2272243

18. (S)-3-Hydroxyhexadecanoyl-CoA:NAD+ oxidoreductase, EC 1.1.1.35
   NAD-c0 + (S)-3-Hydroxyhexadecanoyl-CoA-c0 <=> H+-c0 + NADH-c0 + 3-Oxopalmitoyl-CoA-c0  (cytosol)
   Genes: NZ_KI912532_1_2270363_2272231

19. (S)-3-hydroxydodecanoyl-CoA:NAD+ oxidoreductase, EC 1.1.1.35
   NAD-c0 + (S)-3-Hydroxydodecanoyl-CoA-c0 <=> H+-c0 + NADH-c0 + 3-Oxododecanoyl-CoA-c0  (cytosol)
   Genes: NZ_KI912532_1_2270363_2272231

20. (S)-hydroxydecanoyl-CoA:NAD+ oxidoreductase, EC 1.1.1.35
   NAD-c0 + (S)-Hydroxydecanoyl-CoA-c0 <=> H+-c0 + NADH-c0 + 3-Oxodecanoyl-CoA-c0  (cytosol)
   Genes: NZ_KI912532_1_2270363_2272231

21. (S)-hydroxyoctanoyl-CoA:NAD+ oxidoreductase, EC 1.1.1.35
   NAD-c0 + (S)-Hydroxyoctanoyl-CoA-c0 <=> H+-c0 + NADH-c0 + 3-Oxooctanoyl-CoA-c0  (cytosol)
   Genes: NZ_KI912532_1_2270363_2272231

22. (S)-hydroxyhexanoyl-CoA:NAD+ oxidoreductase, EC 1.1.1.35
   NAD-c0 + (S)-Hydroxyhexanoyl-CoA-c0 <=> H+-c0 + NADH-c0 + 3-Oxohexanoyl-CoA-c0  (cytosol)
   Genes: NZ_KI912532_1_2270363_2272231

23. 3alpha,7alpha,24-trihydroxy-5beta-cholestanoyl-CoA:NAD+ oxidoreductase, EC 1.1.1.35
   NAD-c0 + 3alpha,7alpha,24-Trihydroxy-5beta-cholestanoyl-CoA <=> H+-c0 + NADH-c0 + 3alpha,7alpha-Dihydroxy-5beta-24-oxocholestanoyl-CoA  (cytosol)
   Genes: NZ_KI912532_1_2270363_2272231

24. 3alpha,7alpha,12alpha,24-tetrahydroxy-5beta-cholestanoyl-CoA:NAD+ oxidoreductase, EC 1.1.1.35
   NAD-c0 + 3alpha,7alpha,12alpha,24-Tetrahydroxy-5beta-cholestanoyl-CoA-c0 <=> H+-c0 + NADH-c0 + 3alpha,7alpha,12alpha-Trihydroxy-5beta-24-oxocholestanoyl-CoA  (cytosol)
   Genes: NZ_KI912532_1_2270363_2272231

25. 3alpha,7alpha,12alpha,24-tetrahydroxy-5beta-cholestanoyl-CoA:NAD+ oxidoreductase, EC 1.1.1.35
   NAD-c0 + (24R,25R)-3alpha,7alpha,12alpha,24-Tetrahydroxy-5beta-cholestan-26- oyl-CoA <=> H+-c0 + NADH-c0 + 3alpha,7alpha,12alpha-Trihydroxy-5beta-24-oxocholestanoyl-CoA  (cytosol)
   Genes: NZ_KI912532_1_2270363_2272231

26. (3S)-3-Hydroxyacyl-CoA:NAD+ oxidoreductase, EC 1.1.1.35
   NAD-c0 + (Hydroxymethylphenyl)succinyl-CoA-c0 <=> H+-c0 + NADH-c0 + Benzoylsuccinyl-CoA  (cytosol)
   Genes: NZ_KI912532_1_2270363_2272231

27. (S)-3-hydroxyacyl-CoA:NAD+ oxidoreductase, EC 1.1.1.35
   H+-c0 + NADH-c0 + 3-Oxoadipyl-CoA-c0 => NAD-c0 + (3S)-3-Hydroxyadipyl-CoA-c0  (cytosol)
   Genes: NZ_KI912532_1_2270363_2272231

28. (S)-3-Hydroxybutanoyl-CoA:NAD+ oxidoreductase, EC 1.1.1.35
   NAD-c0 + (S)-3-Hydroxybutyryl-CoA-c0 => H+-c0 + NADH-c0 + Acetoacetyl-CoA-c0  (cytosol)
   Genes: NZ_KI912532_1_2270363_2272231 Closed in the default model.

29. (3S)-3-Hydroxyacyl-CoA:NAD+ oxidoreductase, EC 1.1.1.35
   NAD-c0 + (S)-3-Hydroxyacyl-CoA-c0 <=> H+-c0 + NADH-c0 + 3-Oxoacyl-CoA-c0  (cytosol)
   Genes: NZ_KI912532_1_2270363_2272231

30. (S)-3-Hydroxytetradecanoyl-CoA:NAD+ oxidoreductase, EC 1.1.1.35
   H+-c0 + NADH-c0 + 3-Oxotetradecanoyl-CoA-c0 => NAD-c0 + (S)-3-Hydroxytetradecanoyl-CoA-c0  (cytosol)
   Genes: NZ_KI912532_1_2270363_2272231

31. rxn07680, EC 1.1.1.35
   NAD-c0 + 3-Hydroxy-OPC8-CoA <=> H+-c0 + NADH-c0 + 3-Oxo-OPC8-CoA  (cytosol)
   Genes: NZ_KI912532_1_2270363_2272231

32. rxn07684, EC 1.1.1.35
   NAD-c0 + 3-Hydroxy-OPC6-CoA <=> H+-c0 + NADH-c0 + 3-Oxo-OPC6-CoA  (cytosol)
   Genes: NZ_KI912532_1_2270363_2272231

33. rxn07688, EC 1.1.1.35
   NAD-c0 + 3-Hydroxy-OPC4-CoA <=> H+-c0 + NADH-c0 + 3-Oxo-OPC4-CoA  (cytosol)
   Genes: NZ_KI912532_1_2270363_2272231

34. 3-hydroxy-5-methylhex-4-enoyl-CoA:NAD+ oxidoreductase, EC 1.1.1.35
   NAD-c0 + 3-Hydroxy-5-methylhex-4-enoyl-CoA <=> H+-c0 + NADH-c0 + 5-Methyl-3-oxo-4-hexenoyl-CoA  (cytosol)
   Genes: NZ_KI912532_1_2270363_2272231

35. Enoyl-CoA hydratase, EC 4.2.1.17
   H2O-c0 + H+-c0 + Methacrylyl-CoA-c0 <=> 3-Hydroxyisobutyryl-CoA  (cytosol)
   Genes: NZ_KI912532_1_2270378_2272243

36. 3-Hydroxy-2-methylpropanoate:NAD+ oxidoreductase, EC 1.1.1.35
   NAD-c0 + (2R)-3-hydroxy-2-methylpropanoate <=> H+-c0 + NADH-c0 + (S)-Methylmalonate semialdehyde-c0  (cytosol)
   Genes: NZ_KI912532_1_2270363_2272231

37. 3-hydroxyacyl-CoA dehydrogenase (3-oxooctadecanoyl-CoA), EC 1.1.1.35
   NAD-c0 + (S)-3-Hydroxyoctadecanoyl-CoA-c0 => H+-c0 + NADH-c0 + 3-Oxostearoyl-CoA-c0  (cytosol)
   Genes: NZ_KI912532_1_2270363_2272231

38. (3S)-3-Hydroxyacyl-CoA hydro-lyase, EC 4.2.1.17
   (S)-3-Hydroxyacyl-CoA-c0 <=> H2O-c0 + trans-2-Enoyl-CoA  (cytosol)
   Genes: NZ_KI912532_1_2270378_2272243

39. (3R)-3-Hydroxyacyl-CoA hydro-lyase, EC 4.2.1.17
   (R)-3-Hydroxyacyl-CoA <=> H2O-c0 + cis-2,3-Dehydroacyl-CoA  (cytosol)
   Genes: NZ_KI912532_1_2270378_2272243

40. rxn07679, EC 4.2.1.17
   3-Hydroxy-OPC8-CoA <=> H2O-c0 + trans-2-Enoyl-OPC8-CoA  (cytosol)
   Genes: NZ_KI912532_1_2270378_2272243

41. rxn07683, EC 4.2.1.17
   3-Hydroxy-OPC6-CoA <=> H2O-c0 + trans-2-Enoyl-OPC6-CoA  (cytosol)
   Genes: NZ_KI912532_1_2270378_2272243

42. rxn07687, EC 4.2.1.17
   3-Hydroxy-OPC4-CoA <=> H2O-c0 + trans-2-Enoyl-OPC4-CoA  (cytosol)
   Genes: NZ_KI912532_1_2270378_2272243

43. 3-hydroxy-5-methylhex-4-enoyl-CoA hydro-lyase, EC 4.2.1.17
   H2O-c0 + (2E)-5-Methylhexa-2,4-dienoyl-CoA <=> 3-Hydroxy-5-methylhex-4-enoyl-CoA  (cytosol)
   Genes: NZ_KI912532_1_2270378_2272243

44. 3-hydroxyacyl-CoA dehydratase (3-hydroxyoctadecanoyl-CoA), EC 4.2.1.17
   (S)-3-Hydroxyoctadecanoyl-CoA-c0 <=> H2O-c0 + (2E)-Octadecenoyl-CoA-c0  (cytosol)
   Genes: NZ_KI912532_1_2270378_2272243

Genes: NZ_KI912532_1_1792599_1793756, NZ_KI912532_1_1793771_1794661, NZ_KI912532_1_2268105_2269373, NZ_KI912532_1_2270363_2272231, NZ_KI912532_1_2270378_2272243